SQUALENE AND CHOLESTEROL SYNTHESIS in an organism or community that the file does not name
Subsystem of reduced_model_S22 (LewisLabUCSD/iCHO3K), a genome-scale metabolic model of an organism or community that the file does not name. It holds 6 reactions and 7 genes.

1. Desmosterol Reductase
   H+ + NADPH + desmosterol; 3beta-cholesta-5,24-dien-3-ol -> NADP+ + chsterol c  (endoplasmic reticulum)
   Genes: Dhcr24

2. Hydroxymethylglutaryl CoA reductase (ir) in cytosol
   2 H+ + 2 NADPH + hydroxymethylglutaryl coa c27h39n7o20p3s <-> 2 NADP+ + CoA + (r)-mevalonate; 3,5-dihydroxy-3-methylvaleric acid  (cytosol)
   Genes: Hmgcr

3. mevalonate kinase (atp) cytosol
   atp c10h12n5o13p3 + (r)-mevalonate; 3,5-dihydroxy-3-methylvaleric acid -> H+ + adp c10h12n5o10p2 + r 5 phosphomevalonate c6h10o7p  (cytosol)
   Genes: Mvk

4. phosphomevalonate kinase, cytosol
   atp c10h12n5o13p3 + r 5 phosphomevalonate c6h10o7p -> adp c10h12n5o10p2 + r 5 diphosphomevalonate c6h10o10p2  (cytosol)
   Genes: Pmvk

5. diphosphomevalonate decarboxylase, cytosol
   atp c10h12n5o13p3 + r 5 diphosphomevalonate c6h10o10p2 -> co2 + phosphate + adp c10h12n5o10p2 + isopentenyl diphosphate  (cytosol)
   Genes: Mvd

6. isopentenyl-diphosphate D-isomerase, EC 5.3.3.2
   isopentenyl diphosphate <-> dimethylallyl diphosphate  (cytosol)
   Genes: Idi2 or Idi1